A KEGG organism pathway
Organism: Paragemmobacter aquarius (Prokaryotes > Bacteria > Alphaproteobacteria > Paragemmobacter)
Genes are placed on KEGG's reference pathway by orthology. The organism may not use every step.

Reaction sequence 1:
1. Pyruvate => (S)-2-Acetolactate. (S)-2-Acetolactate + CO2 <=> 2 Pyruvate (R00226, EC 2.2.1.6). Catalysed by acetolactate synthase I/II/III large subunit: HYN69_09320, HYN69_13540, HYN69_13815; acetolactate synthase I/III small subunit: HYN69_09325.
2. (S)-2-Acetolactate <=> 3-Hydroxy-3-methyl-2-oxobutanoic acid (R05071, EC 1.1.1.86). Catalysed by ketol-acid reductoisomerase: HYN69_11370.
3. 3-Hydroxy-3-methyl-2-oxobutanoic acid => (R)-2,3-Dihydroxy-3-methylbutanoate. (R)-2,3-Dihydroxy-3-methylbutanoate + NADP+ <=> 3-Hydroxy-3-methyl-2-oxobutanoic acid + NADPH + H+ (R04440, EC 1.1.1.86). Catalysed by ketol-acid reductoisomerase: HYN69_11370.
* Alternative to steps 2-3: (S)-2-Acetolactate => (R)-2,3-Dihydroxy-3-methylbutanoate. (R)-2,3-Dihydroxy-3-methylbutanoate + NADP+ <=> (S)-2-Acetolactate + NADPH + H+ (R04439, EC 1.1.1.86). Catalysed by ketol-acid reductoisomerase: HYN69_11370.
4. (R)-2,3-Dihydroxy-3-methylbutanoate => 3-Methyl-2-oxobutanoic acid. (R)-2,3-Dihydroxy-3-methylbutanoate <=> 3-Methyl-2-oxobutanoic acid + H2O (R04441, EC 4.2.1.9). Catalysed by dihydroxy-acid dehydratase: ilvD (HYN69_02755), HYN69_05265.
5. 3-Methyl-2-oxobutanoic acid <=> L-Valine. L-Valine + 2-Oxoglutarate <=> 3-Methyl-2-oxobutanoic acid + L-Glutamate (R01214, EC 2.6.1.42). Catalysed by branched-chain amino acid aminotransferase: HYN69_14990, HYN69_17035, HYN69_17520.
6. New starting compound: 2-Oxobutanoate => (S)-2-Aceto-2-hydroxybutanoate. Pyruvate + 2-Oxobutanoate <=> (S)-2-Aceto-2-hydroxybutanoate + CO2 (R08648, EC 2.2.1.6). Catalysed by acetolactate synthase I/II/III large subunit: HYN69_09320, HYN69_13540, HYN69_13815; acetolactate synthase I/III small subunit: HYN69_09325.
7. (S)-2-Aceto-2-hydroxybutanoate <=> (R)-3-Hydroxy-3-methyl-2-oxopentanoate (R05069, EC 1.1.1.86). Catalysed by ketol-acid reductoisomerase: HYN69_11370.
8. (R)-3-Hydroxy-3-methyl-2-oxopentanoate => (R)-2,3-Dihydroxy-3-methylpentanoate. (R)-2,3-Dihydroxy-3-methylpentanoate + NADP+ <=> (R)-3-Hydroxy-3-methyl-2-oxopentanoate + NADPH + H+ (R05068, EC 1.1.1.86). Catalysed by ketol-acid reductoisomerase: HYN69_11370.
9. (R)-2,3-Dihydroxy-3-methylpentanoate => (S)-3-Methyl-2-oxopentanoic acid. (R)-2,3-Dihydroxy-3-methylpentanoate <=> (S)-3-Methyl-2-oxopentanoic acid + H2O (R05070, EC 4.2.1.9). Catalysed by dihydroxy-acid dehydratase: ilvD, HYN69_05265.
10. (S)-3-Methyl-2-oxopentanoic acid <=> L-Isoleucine. L-Isoleucine + 2-Oxoglutarate <=> (S)-3-Methyl-2-oxopentanoic acid + L-Glutamate (R02199, EC 2.6.1.42). Catalysed by branched-chain amino acid aminotransferase: HYN69_14990, HYN69_17035, HYN69_17520.

Reaction sequence 2:
1. L-Aspartate => 4-Phospho-L-aspartate. ATP + L-Aspartate <=> ADP + 4-Phospho-L-aspartate (R00480, EC 2.7.2.4). Catalysed by aspartate kinase: HYN69_11510.
2. 4-Phospho-L-aspartate => L-Aspartate 4-semialdehyde. L-Aspartate 4-semialdehyde + Orthophosphate + NADP+ <=> 4-Phospho-L-aspartate + NADPH + H+ (R02291, EC 1.2.1.11). Catalysed by aspartate-semialdehyde dehydrogenase: HYN69_00940.
3. L-Aspartate 4-semialdehyde => (2S,4S)-4-Hydroxy-2,3,4,5-tetrahydrodipicolinate. L-Aspartate 4-semialdehyde + Pyruvate <=> (2S,4S)-4-Hydroxy-2,3,4,5-tetrahydrodipicolinate + H2O (R10147, EC 4.3.3.7). Catalysed by 4-hydroxy-tetrahydrodipicolinate synthase: HYN69_01620.
4. (2S,4S)-4-Hydroxy-2,3,4,5-tetrahydrodipicolinate => 2,3,4,5-Tetrahydrodipicolinate. 2,3,4,5-Tetrahydrodipicolinate + NAD+ + H2O <=> (2S,4S)-4-Hydroxy-2,3,4,5-tetrahydrodipicolinate + NADH + H+ (R04198, EC 1.17.1.8). Catalysed by 4-hydroxy-tetrahydrodipicolinate reductase: HYN69_00200. Alternatively: 2,3,4,5-Tetrahydrodipicolinate + NADP+ + H2O <=> (2S,4S)-4-Hydroxy-2,3,4,5-tetrahydrodipicolinate + NADPH + H+ (R04199, EC 1.17.1.8). Catalysed by 4-hydroxy-tetrahydrodipicolinate reductase: HYN69_00200.
5. 2,3,4,5-Tetrahydrodipicolinate => N-Succinyl-2-L-amino-6-oxoheptanedioate. Succinyl-CoA + 2,3,4,5-Tetrahydrodipicolinate + H2O <=> CoA + N-Succinyl-2-L-amino-6-oxoheptanedioate (R04365, EC 2.3.1.117). Catalysed by 2,3,4,5-tetrahydropyridine-2,6-dicarboxylate N-succinyltransferase: dapD (HYN69_14030).
6. N-Succinyl-2-L-amino-6-oxoheptanedioate => N-Succinyl-LL-2,6-diaminoheptanedioate. N-Succinyl-LL-2,6-diaminoheptanedioate + 2-Oxoglutarate <=> N-Succinyl-2-L-amino-6-oxoheptanedioate + L-Glutamate (R04475, EC 2.6.1.17). Catalysed by acetylornithine/N-succinyldiaminopimelate aminotransferase: HYN69_12700.
7. N-Succinyl-LL-2,6-diaminoheptanedioate => LL-2,6-Diaminoheptanedioate. N-Succinyl-LL-2,6-diaminoheptanedioate + H2O <=> Succinate + LL-2,6-Diaminoheptanedioate (R02734, EC 3.5.1.18). Catalysed by succinyl-diaminopimelate desuccinylase: HYN69_14000.
8. LL-2,6-Diaminoheptanedioate <=> meso-2,6-Diaminoheptanedioate (R02735, EC 5.1.1.7). Catalysed by diaminopimelate epimerase: HYN69_00085.
9. meso-2,6-Diaminoheptanedioate => L-Lysine. meso-2,6-Diaminoheptanedioate <=> L-Lysine + CO2 (R00451, EC 4.1.1.20). Catalysed by diaminopimelate decarboxylase: lysA (HYN69_16090).

Reaction sequence 3:
1. Chorismate => Anthranilate. Chorismate + Ammonia <=> Anthranilate + Pyruvate + H2O (R00985, EC 4.1.3.27). Catalysed by anthranilate synthase component I: HYN69_07365; anthranilate synthase component II: HYN69_07355. Alternatively: Chorismate + L-Glutamine <=> Anthranilate + Pyruvate + L-Glutamate (R00986, EC 4.1.3.27). Catalysed by anthranilate synthase component I: HYN69_07365; anthranilate synthase component II: HYN69_07355.
2. Anthranilate => N-(5-Phospho-D-ribosyl)anthranilate. N-(5-Phospho-D-ribosyl)anthranilate + Diphosphate <=> Anthranilate + 5-Phospho-alpha-D-ribose 1-diphosphate (R01073, EC 2.4.2.18). Catalysed by anthranilate phosphoribosyltransferase: trpD (HYN69_07350).
3. N-(5-Phospho-D-ribosyl)anthranilate <=> 1-(2-Carboxyphenylamino)-1-deoxy-D-ribulose 5-phosphate (R03509, EC 5.3.1.24). Catalysed by phosphoribosylanthranilate isomerase: HYN69_03150.
4. 1-(2-Carboxyphenylamino)-1-deoxy-D-ribulose 5-phosphate => Indoleglycerol phosphate. 1-(2-Carboxyphenylamino)-1-deoxy-D-ribulose 5-phosphate <=> Indoleglycerol phosphate + CO2 + H2O (R03508, EC 4.1.1.48). Catalysed by indole-3-glycerol phosphate synthase: HYN69_07345.
5. Indoleglycerol phosphate => L-Tryptophan. L-Serine + Indoleglycerol phosphate <=> L-Tryptophan + D-Glyceraldehyde 3-phosphate + H2O (R02722, EC 4.2.1.20). Catalysed by tryptophan synthase alpha chain: HYN69_15440; tryptophan synthase beta chain: trpB (HYN69_03155).

Reaction sequence 4:
1. D-Fructose 6-phosphate + D-Glyceraldehyde 3-phosphate <=> D-Erythrose 4-phosphate + D-Xylulose 5-phosphate (R01067, EC 2.2.1.1). Catalysed by transketolase: tkt (HYN69_07840).
2. D-Erythrose 4-phosphate + D-Fructose 6-phosphate <=> Sedoheptulose 7-phosphate + D-Glyceraldehyde 3-phosphate. Sedoheptulose 7-phosphate + D-Glyceraldehyde 3-phosphate <=> D-Erythrose 4-phosphate + D-Fructose 6-phosphate (R08575, EC 2.2.1.2). Catalysed by transaldolase: fsa (HYN69_03225).
3. Sedoheptulose 7-phosphate + D-Glyceraldehyde 3-phosphate <=> D-Ribose 5-phosphate + D-Xylulose 5-phosphate (R01641, EC 2.2.1.1). Catalysed by transketolase: tkt.
4. D-Xylulose 5-phosphate <=> D-Ribulose 5-phosphate. D-Ribulose 5-phosphate <=> D-Xylulose 5-phosphate (R01529, EC 5.1.3.1). Catalysed by ribulose-phosphate 3-epimerase: HYN69_00500, HYN69_08210.
5. D-Ribulose 5-phosphate <=> D-Ribose 5-phosphate. D-Ribose 5-phosphate <=> D-Ribulose 5-phosphate (R01056, EC 5.3.1.6). Catalysed by ribose 5-phosphate isomerase A: HYN69_03905.

Reaction sequence 5:
1. Oxaloacetate + Acetyl-CoA => Citrate. Citrate + CoA <=> Acetyl-CoA + H2O + Oxaloacetate (R00351, EC 2.3.3.1). Catalysed by citrate synthase: gltA (HYN69_07315).
2. Citrate => Isocitrate. Citrate <=> cis-Aconitate + H2O (R01325, EC 4.2.1.3). Catalysed by aconitate hydratase: acnA (HYN69_11095). Then: Isocitrate <=> cis-Aconitate + H2O (R01900, EC 4.2.1.3). Catalysed by aconitate hydratase: acnA. Alternatively: Citrate <=> Isocitrate (R01324, EC 4.2.1.3). Catalysed by aconitate hydratase: acnA.
3. Isocitrate => 2-Oxoglutarate. Isocitrate + NADP+ <=> Oxalosuccinate + NADPH + H+ (R01899, EC 1.1.1.42). Catalysed by isocitrate dehydrogenase: HYN69_08315, HYN69_13265. Then: Oxalosuccinate <=> 2-Oxoglutarate + CO2 (R00268, EC 1.1.1.42). Catalysed by isocitrate dehydrogenase: HYN69_08315, HYN69_13265. Alternatively: Isocitrate + NADP+ <=> 2-Oxoglutarate + CO2 + NADPH + H+ (R00267, EC 1.1.1.42). Catalysed by isocitrate dehydrogenase: HYN69_08315, HYN69_13265.

Reaction sequence 6:
1. L-Glutamate => L-Glutamyl 5-phosphate. ATP + L-Glutamate <=> ADP + L-Glutamyl 5-phosphate (R00239, EC 2.7.2.11). Catalysed by glutamate 5-kinase: HYN69_06400.
2. L-Glutamyl 5-phosphate => L-Glutamate 5-semialdehyde. L-Glutamate 5-semialdehyde + Orthophosphate + NADP+ <=> L-Glutamyl 5-phosphate + NADPH + H+ (R03313, EC 1.2.1.41). Catalysed by glutamate-5-semialdehyde dehydrogenase: HYN69_06405.
3. L-Glutamate 5-semialdehyde => (S)-1-Pyrroline-5-carboxylate. L-Glutamate 5-semialdehyde <=> (S)-1-Pyrroline-5-carboxylate + H2O (R03314). Non-enzymatic.
4. (S)-1-Pyrroline-5-carboxylate => L-Proline. L-Proline + NADP+ <=> (S)-1-Pyrroline-5-carboxylate + NADPH + H+ (R01251, EC 1.5.1.2). Catalysed by pyrroline-5-carboxylate reductase: HYN69_10115, HYN69_15795.

Reaction sequence 7:
1. Carbamoyl phosphate + L-Ornithine => L-Citrulline. Carbamoyl phosphate + L-Ornithine <=> Orthophosphate + L-Citrulline (R01398, EC 2.1.3.3). Catalysed by ornithine carbamoyltransferase: argF (HYN69_12695).
2. L-Citrulline + L-Aspartate => N-(L-Arginino)succinate. ATP + L-Citrulline + L-Aspartate <=> AMP + Diphosphate + N-(L-Arginino)succinate (R01954, EC 6.3.4.5). Catalysed by argininosuccinate synthase: HYN69_17535.
3. N-(L-Arginino)succinate => L-Arginine + Fumarate. N-(L-Arginino)succinate <=> Fumarate + L-Arginine (R01086, EC 4.3.2.1). Catalysed by argininosuccinate lyase: argH (HYN69_16085).

Reaction sequence 8:
1. L-Serine => O-Acetyl-L-serine. L-Serine + Acetyl-CoA <=> O-Acetyl-L-serine + CoA (R00586, EC 2.3.1.30). Catalysed by serine O-acetyltransferase: cysE (HYN69_10870).
2. O-Acetyl-L-serine + Hydrogen sulfide => L-Cysteine. O-Acetyl-L-serine + Hydrogen sulfide <=> L-Cysteine + Acetate (R00897, EC 2.5.1.47). Catalysed by cysteine synthase: HYN69_06585.

Reaction sequence 9 (genes listed for only part of it):
1. 5-Phospho-alpha-D-ribose 1-diphosphate => 1-(5-Phospho-D-ribosyl)-ATP. 1-(5-Phospho-D-ribosyl)-ATP + Diphosphate <=> ATP + 5-Phospho-alpha-D-ribose 1-diphosphate (R01071, EC 2.4.2.17). Catalysed by ATP phosphoribosyltransferase: HYN69_00700; ATP phosphoribosyltransferase regulatory subunit: HYN69_00705.
2. 1-(5-Phospho-D-ribosyl)-ATP => Phosphoribosyl-AMP. 1-(5-Phospho-D-ribosyl)-ATP + H2O <=> Phosphoribosyl-AMP + Diphosphate (R04035, EC 3.6.1.31). Catalysed by phosphoribosyl-ATP pyrophosphohydrolase: HYN69_04225.
3. Phosphoribosyl-AMP => 5-(5-Phospho-D-ribosylaminoformimino)-1-(5-phosphoribosyl)-imidazole-4-carboxamide. Phosphoribosyl-AMP + H2O <=> 5-(5-Phospho-D-ribosylaminoformimino)-1-(5-phosphoribosyl)-imidazole-4-carboxamide (R04037, EC 3.5.4.19). Catalysed by phosphoribosyl-AMP cyclohydrolase: HYN69_09375, HYN69_19955.
4. 5-(5-Phospho-D-ribosylaminoformimino)-1-(5-phosphoribosyl)-imidazole-4-carboxamide <=> N-(5'-Phospho-D-1'-ribulosylformimino)-5-amino-1-(5''-phospho-D-ribosyl)-4-imidazolecarboxamide (R04640, EC 5.3.1.16). Catalysed by phosphoribosylformimino-5-aminoimidazole carboxamide ribotide isomerase: HYN69_04250.
5. N-(5'-Phospho-D-1'-ribulosylformimino)-5-amino-1-(5''-phospho-D-ribosyl)-4-imidazolecarboxamide => D-erythro-1-(Imidazol-4-yl)glycerol 3-phosphate. N-(5'-Phospho-D-1'-ribulosylformimino)-5-amino-1-(5''-phospho-D-ribosyl)-4-imidazolecarboxamide + L-Glutamine <=> D-erythro-1-(Imidazol-4-yl)glycerol 3-phosphate + 1-(5'-Phosphoribosyl)-5-amino-4-imidazolecarboxamide + L-Glutamate (R04558, EC 4.3.2.10). Catalysed by imidazole glycerol-phosphate synthase subunit HisF: HYN69_04230; imidazole glycerol-phosphate synthase subunit HisH: HYN69_04265.
6. D-erythro-1-(Imidazol-4-yl)glycerol 3-phosphate => 3-(Imidazol-4-yl)-2-oxopropyl phosphate. D-erythro-1-(Imidazol-4-yl)glycerol 3-phosphate <=> 3-(Imidazol-4-yl)-2-oxopropyl phosphate + H2O (R03457, EC 4.2.1.19). Catalysed by imidazoleglycerol-phosphate dehydratase: HYN69_04270.
7. 3-(Imidazol-4-yl)-2-oxopropyl phosphate => L-Histidinol phosphate. L-Histidinol phosphate + 2-Oxoglutarate <=> 3-(Imidazol-4-yl)-2-oxopropyl phosphate + L-Glutamate (R03243, EC 2.6.1.9). Catalysed by histidinol-phosphate aminotransferase: HYN69_07265, HYN69_16045.
8. L-Histidinol phosphate => L-Histidinol. Reaction R03013. No gene is listed for this step.
9. L-Histidinol => L-Histidinal. L-Histidinol + NAD+ <=> L-Histidinal + NADH + H+ (R03012, EC 1.1.1.23). Catalysed by histidinol dehydrogenase: hisD (HYN69_03065), hisD (HYN69_09995).
10. L-Histidinal => L-Histidine. L-Histidinal + H2O + NAD+ <=> L-Histidine + NADH + H+ (R01163, EC 1.1.1.23). Catalysed by histidinol dehydrogenase: hisD.

Reaction sequence 10 (genes listed for only part of it):
1. L-Aspartate => 4-Phospho-L-aspartate. Reaction R00480 (HYN69_11510), as in step 1 of reaction sequence 2.
2. 4-Phospho-L-aspartate => L-Aspartate 4-semialdehyde. Reaction R02291 (HYN69_00940), as in step 2 of reaction sequence 2.
3. L-Aspartate 4-semialdehyde => L-Homoserine. L-Homoserine + NAD+ <=> L-Aspartate 4-semialdehyde + NADH + H+ (R01773, EC 1.1.1.3). Catalysed by homoserine dehydrogenase: HYN69_03605. Alternatively: L-Homoserine + NADP+ <=> L-Aspartate 4-semialdehyde + NADPH + H+ (R01775, EC 1.1.1.3). Catalysed by homoserine dehydrogenase: HYN69_03605.
4. L-Homoserine => O-Succinyl-L-homoserine. Succinyl-CoA + L-Homoserine <=> CoA + O-Succinyl-L-homoserine (R01777, EC 2.3.1.46). Catalysed by homoserine O-acetyltransferase/O-succinyltransferase: HYN69_19040; homoserine O-succinyltransferase/O-acetyltransferase: HYN69_08555.
5. O-Succinyl-L-homoserine => L-Cystathionine. Reaction R03260. No gene is listed for this step.
6. From the product of step 3: L-Homoserine => O-Phospho-L-homoserine. Reaction R01771. No gene is listed for this step.
7. O-Phospho-L-homoserine => L-Cystathionine. Reaction R13363. No gene is listed for this step.
8. L-Cystathionine => L-Homocysteine. L-Cystathionine + H2O <=> L-Homocysteine + Ammonia + Pyruvate (R01286, EC 4.4.1.13). Catalysed by cysteine-S-conjugate beta-lyase: HYN69_14195.
9. L-Homocysteine => L-Methionine. 5-Methyltetrahydrofolate + L-Homocysteine <=> Tetrahydrofolate + L-Methionine (R00946, EC 2.1.1.13). Catalysed by 5-methyltetrahydrofolate--homocysteine methyltransferase: HYN69_04535, HYN69_08750.

Reaction sequence 11 (genes listed for only part of it):
1. Phosphoenolpyruvate + D-Erythrose 4-phosphate => 2-Dehydro-3-deoxy-D-arabino-heptonate 7-phosphate. Phosphoenolpyruvate + D-Erythrose 4-phosphate + H2O <=> 2-Dehydro-3-deoxy-D-arabino-heptonate 7-phosphate + Orthophosphate (R01826, EC 2.5.1.54). Catalysed by 3-deoxy-7-phosphoheptulonate synthase: HYN69_09105.
2. 2-Dehydro-3-deoxy-D-arabino-heptonate 7-phosphate => 3-Dehydroquinate. 2-Dehydro-3-deoxy-D-arabino-heptonate 7-phosphate <=> 3-Dehydroquinate + Orthophosphate (R03083, EC 4.2.3.4). Catalysed by 3-dehydroquinate synthase: HYN69_08670.
3. 3-Dehydroquinate => 3-Dehydroshikimate. 3-Dehydroquinate <=> 3-Dehydroshikimate + H2O (R03084, EC 4.2.1.10). Catalysed by 3-dehydroquinate dehydratase II: aroQ (HYN69_11890).
4. 3-Dehydroshikimate => Shikimate. Shikimate + NADP+ <=> 3-Dehydroshikimate + NADPH + H+ (R02413, EC 1.1.1.25). Catalysed by shikimate dehydrogenase: HYN69_17440.
5. Shikimate => Shikimate 3-phosphate. ATP + Shikimate <=> ADP + Shikimate 3-phosphate (R02412, EC 2.7.1.71). Catalysed by shikimate kinase: HYN69_08675.
6. Shikimate 3-phosphate => 5-O-(1-Carboxyvinyl)-3-phosphoshikimate. Phosphoenolpyruvate + Shikimate 3-phosphate <=> Orthophosphate + 5-O-(1-Carboxyvinyl)-3-phosphoshikimate (R03460, EC 2.5.1.19). Catalysed by 3-phosphoshikimate 1-carboxyvinyltransferase: aroA (HYN69_03105).
7. 5-O-(1-Carboxyvinyl)-3-phosphoshikimate => Chorismate. Reaction R01714. No gene is listed for this step.

Reaction sequence 12 (genes listed for only part of it):
1. L-Glutamate => N-Acetyl-L-glutamate. Reaction R00259. No gene is listed for this step.
2. N-Acetyl-L-glutamate => N-Acetyl-L-glutamate 5-phosphate. ATP + N-Acetyl-L-glutamate <=> ADP + N-Acetyl-L-glutamate 5-phosphate (R02649, EC 2.7.2.8). Catalysed by acetylglutamate kinase: argB (HYN69_02140).
3. N-Acetyl-L-glutamate 5-phosphate => N-Acetyl-L-glutamate 5-semialdehyde. N-Acetyl-L-glutamate 5-semialdehyde + Orthophosphate + NADP+ <=> N-Acetyl-L-glutamate 5-phosphate + NADPH + H+ (R03443, EC 1.2.1.38). Catalysed by N-acetyl-gamma-glutamyl-phosphate reductase: HYN69_07895.
4. N-Acetyl-L-glutamate 5-semialdehyde => N-Acetylornithine. N-Acetylornithine + 2-Oxoglutarate <=> N-Acetyl-L-glutamate 5-semialdehyde + L-Glutamate (R02283, EC 2.6.1.11). Catalysed by acetylornithine/N-succinyldiaminopimelate aminotransferase: HYN69_12700.
5. N-Acetylornithine + Carbamoyl phosphate => N-Acetyl-L-citrulline. Reaction R07245. No gene is listed for this step.
6. N-Acetyl-L-citrulline => L-Citrulline. N-Acetyl-L-citrulline + H2O <=> Acetate + L-Citrulline (R09107, EC 3.5.1.16). Catalysed by acetylornithine deacetylase: argE (HYN69_05705), argE (HYN69_14535).
7. L-Citrulline + L-Aspartate => N-(L-Arginino)succinate. Reaction R01954 (HYN69_17535), as in step 2 of reaction sequence 7.
8. N-(L-Arginino)succinate => L-Arginine + Fumarate. Reaction R01086 (argH), as in step 3 of reaction sequence 7.

Reaction sequence 13 (genes listed for only part of it):
1. Glycerone phosphate <=> D-Glyceraldehyde 3-phosphate. D-Glyceraldehyde 3-phosphate <=> Glycerone phosphate (R01015, EC 5.3.1.1). Catalysed by triosephosphate isomerase (TIM): HYN69_09540.
2. D-Glyceraldehyde 3-phosphate <=> 3-Phospho-D-glyceroyl phosphate. D-Glyceraldehyde 3-phosphate + Orthophosphate + NAD+ <=> 3-Phospho-D-glyceroyl phosphate + NADH + H+ (R01061, EC 1.2.1.12). Catalysed by glyceraldehyde 3-phosphate dehydrogenase (phosphorylating): HYN69_00865, gap (HYN69_07825), gap (HYN69_07830).
3. 3-Phospho-D-glyceroyl phosphate <=> 3-Phospho-D-glycerate. Reaction R01512. No gene is listed for this step.
4. 3-Phospho-D-glycerate <=> 2-Phospho-D-glycerate. 2-Phospho-D-glycerate <=> 3-Phospho-D-glycerate (R01518, EC 5.4.2.12). Catalysed by 2,3-bisphosphoglycerate-independent phosphoglycerate mutase: HYN69_01035.
5. 2-Phospho-D-glycerate <=> Phosphoenolpyruvate. 2-Phospho-D-glycerate <=> Phosphoenolpyruvate + H2O (R00658, EC 4.2.1.11). Catalysed by enolase 1/2/3: HYN69_10800.
6. Phosphoenolpyruvate => Pyruvate. ATP + Pyruvate <=> ADP + Phosphoenolpyruvate (R00200, EC 2.7.1.40). Catalysed by pyruvate kinase: pyk (HYN69_16185).

Reaction sequence 14:
1. Chorismate <=> Prephenate (R01715, EC 5.4.99.5). Catalysed by chorismate mutase: HYN69_02330.
2. Prephenate => Phenylpyruvate. Prephenate <=> Phenylpyruvate + H2O + CO2 (R01373, EC 4.2.1.51). Catalysed by prephenate dehydratase: HYN69_14720.
3. Phenylpyruvate => L-Phenylalanine. L-Phenylalanine + 2-Oxoglutarate <=> Phenylpyruvate + L-Glutamate (R00694, EC 2.6.1.1, 2.6.1.9). Catalysed by aspartate aminotransferase: HYN69_11780; aspartate aminotransferase: HYN69_01645; histidinol-phosphate aminotransferase: HYN69_07265, HYN69_16045.

Reaction sequence 15 (genes listed for only part of it):
1. D-Ribulose 5-phosphate + Formaldehyde <=> D-arabino-Hex-3-ulose 6-phosphate. Reaction R05338. No gene is listed for this step.
2. D-arabino-Hex-3-ulose 6-phosphate <=> D-Fructose 6-phosphate (R05339, EC 5.3.1.27). Catalysed by 6-phospho-3-hexuloisomerase: HYN69_12175.
3. D-Fructose 6-phosphate <=> D-Fructose 1,6-bisphosphate. ATP + D-Fructose 6-phosphate <=> ADP + D-Fructose 1,6-bisphosphate (R00756, EC 2.7.1.11). Catalysed by 6-phosphofructokinase 2: HYN69_13645.
4. D-Fructose 1,6-bisphosphate <=> D-Glyceraldehyde 3-phosphate. D-Fructose 1,6-bisphosphate <=> Glycerone phosphate + D-Glyceraldehyde 3-phosphate (R01068, EC 4.1.2.13). Catalysed by fructose-bisphosphate aldolase, class II: HYN69_11630; fructose-bisphosphate aldolase, class I: HYN69_10845.

Reaction sequence 16 (genes listed for only part of it):
1. Pyruvate => (R)-2-Methylmalate. Reaction R07399. No gene is listed for this step.
2. (R)-2-Methylmalate => 2-Methylmaleate. (R)-2-Methylmalate <=> 2-Methylmaleate + H2O (R03896, EC 4.2.1.35). Catalysed by 3-isopropylmalate/(R)-2-methylmalate dehydratase large subunit: leuC (HYN69_01310); 3-isopropylmalate/(R)-2-methylmalate dehydratase small subunit: leuD (HYN69_01315).
3. 2-Methylmaleate => D-erythro-3-Methylmalate. 2-Methylmaleate + H2O <=> D-erythro-3-Methylmalate (R03898, EC 4.2.1.35). Catalysed by 3-isopropylmalate/(R)-2-methylmalate dehydratase large subunit: leuC; 3-isopropylmalate/(R)-2-methylmalate dehydratase small subunit: leuD.
4. D-erythro-3-Methylmalate => 2-Oxobutanoate. 2-Oxobutanoate + CO2 + NADH + H+ <=> D-erythro-3-Methylmalate + NAD+ (R00994, EC 1.1.1.85). Catalysed by 3-isopropylmalate dehydrogenase: leuB (HYN69_01350).

Reaction sequence 17 (genes listed for only part of it):
1. 3-Phospho-D-glycerate <=> 3-Phosphonooxypyruvate. 3-Phospho-D-glycerate + NAD+ <=> 3-Phosphonooxypyruvate + NADH + H+ (R01513, EC 1.1.1.95). Catalysed by D-3-phosphoglycerate dehydrogenase / 2-oxoglutarate reductase: HYN69_01175.
2. 3-Phosphonooxypyruvate <=> O-Phospho-L-serine. O-Phospho-L-serine + 2-Oxoglutarate <=> 3-Phosphonooxypyruvate + L-Glutamate (R04173, EC 2.6.1.52). Catalysed by phosphoserine aminotransferase: HYN69_01180.
3. O-Phospho-L-serine => L-Serine. Reaction R00582. No gene is listed for this step.

Further reactions:
* L-Threonine => 2-Oxobutanoate. L-Threonine <=> 2-Oxobutanoate + Ammonia (R00996, EC 4.3.1.19). Catalysed by threonine dehydratase: HYN69_00880, HYN69_12570, HYN69_17545.
* L-Methionine => S-Adenosyl-L-methionine. Orthophosphate + Diphosphate + S-Adenosyl-L-methionine <=> ATP + L-Methionine + H2O (R00177, EC 2.5.1.6). Catalysed by S-adenosylmethionine synthetase: HYN69_03085.
* L-Cystathionine => L-Cysteine. L-Cystathionine + H2O <=> L-Cysteine + Ammonia + 2-Oxobutanoate (R01001, EC 4.4.1.1). Catalysed by cystathionine gamma-lyase: HYN69_09715.
* N-Acetylornithine => L-Ornithine. N-Acetylornithine + H2O <=> Acetate + L-Ornithine (R00669, EC 3.5.1.16). Catalysed by acetylornithine deacetylase: argE.
* L-Arginine => L-Ornithine + Urea. L-Arginine + H2O <=> L-Ornithine + Urea (R00551, EC 3.5.3.1). Catalysed by arginase: rocF (HYN69_09340).
* O-Phospho-L-homoserine => L-Threonine. O-Phospho-L-homoserine + H2O <=> L-Threonine + Orthophosphate (R01466, EC 4.2.3.1). Catalysed by threonine synthase: HYN69_06485.
* Prephenate => 3-(4-Hydroxyphenyl)pyruvate. Prephenate + NAD+ <=> 3-(4-Hydroxyphenyl)pyruvate + CO2 + NADH + H+ (R01728, EC 1.3.1.12). Catalysed by cyclohexadieny/prephenate dehydrogenase: HYN69_16040.
* 3-(4-Hydroxyphenyl)pyruvate => L-Tyrosine. L-Tyrosine + 2-Oxoglutarate <=> 3-(4-Hydroxyphenyl)pyruvate + L-Glutamate (R00734, EC 2.6.1.1, 2.6.1.9). Catalysed by aspartate aminotransferase: HYN69_11780; aspartate aminotransferase: HYN69_01645; histidinol-phosphate aminotransferase: HYN69_07265, HYN69_16045.
* L-Arogenate => L-Tyrosine. L-Arogenate + NAD+ <=> L-Tyrosine + CO2 + NADH + H+ (R00732, EC 1.3.1.43). Catalysed by cyclohexadieny/prephenate dehydrogenase: HYN69_16040.
* L-Arogenate => L-Phenylalanine. L-Arogenate <=> L-Phenylalanine + H2O + CO2 (R00691, EC 4.2.1.51). Catalysed by prephenate dehydratase: HYN69_14720.
* D-Ribose 5-phosphate => 5-Phospho-alpha-D-ribose 1-diphosphate. ATP + D-Ribose 5-phosphate <=> AMP + 5-Phospho-alpha-D-ribose 1-diphosphate (R01049, EC 2.7.6.1). Catalysed by ribose-phosphate pyrophosphokinase: HYN69_15960.
* N6-(L-1,3-Dicarboxypropyl)-L-lysine => L-Lysine. N6-(L-1,3-Dicarboxypropyl)-L-lysine + NAD+ + H2O <=> L-Lysine + 2-Oxoglutarate + NADH + H+ (R00715, EC 1.5.1.7). Catalysed by saccharopine dehydrogenase (NAD+, L-lysine forming): HYN69_16605.
* Pyruvate => Oxaloacetate. ATP + Pyruvate + HCO3- <=> ADP + Orthophosphate + Oxaloacetate (R00344, EC 6.4.1.1). Catalysed by pyruvate carboxylase: HYN69_04335.
* 3-Methyl-2-oxobutanoic acid => alpha-Isopropylmalate. alpha-Isopropylmalate + CoA <=> Acetyl-CoA + 3-Methyl-2-oxobutanoic acid + H2O (R01213, EC 2.3.3.13). Catalysed by 2-isopropylmalate synthase: HYN69_08025, HYN69_13710.
* alpha-Isopropylmalate => (2R,3S)-3-Isopropylmalate. (2R,3S)-3-Isopropylmalate <=> alpha-Isopropylmalate (R10170, EC 4.2.1.33). Catalysed by 3-isopropylmalate/(R)-2-methylmalate dehydratase large subunit: leuC; 3-isopropylmalate/(R)-2-methylmalate dehydratase small subunit: leuD.
* (2R,3S)-3-Isopropylmalate => 4-Methyl-2-oxopentanoate. (2R,3S)-3-Isopropylmalate + NAD+ <=> 4-Methyl-2-oxopentanoate + CO2 + NADH + H+ (R10052, EC 1.1.1.85). Catalysed by 3-isopropylmalate dehydrogenase: leuB.
* L-Aspartate <=> Oxaloacetate. L-Aspartate + 2-Oxoglutarate <=> Oxaloacetate + L-Glutamate (R00355, EC 2.6.1.1). Catalysed by aspartate aminotransferase: HYN69_11780; aspartate aminotransferase: HYN69_01645.
* L-Glutamate => L-Glutamine. ATP + L-Glutamate + Ammonia <=> ADP + Orthophosphate + L-Glutamine (R00253, EC 6.3.1.2). Catalysed by glutamine synthetase: HYN69_03795, HYN69_03805, glnA (HYN69_11050), HYN69_13765, HYN69_13825.
* L-Glutamine => L-Glutamate. 2 L-Glutamate + NADP+ <=> L-Glutamine + 2-Oxoglutarate + NADPH + H+ (R00114, EC 1.4.1.13). Catalysed by glutamate synthase (NADPH) large chain: HYN69_16955; glutamate synthase (NADPH) small chain: HYN69_16945.
* L-Threonine <=> Glycine. L-Threonine <=> Glycine + Acetaldehyde (R00751, EC 4.1.2.48). Catalysed by threonine aldolase: HYN69_15950.
* Glycine <=> L-Serine. 5,10-Methylenetetrahydrofolate + Glycine + H2O <=> Tetrahydrofolate + L-Serine (R00945, EC 2.1.2.1). Catalysed by glycine hydroxymethyltransferase: glyA (HYN69_13395), HYN69_15090.
* L-Serine => Pyruvate. L-Serine <=> Pyruvate + Ammonia (R00220, EC 4.3.1.17, 4.3.1.19). Catalysed by L-serine dehydratase: HYN69_03895; threonine dehydratase: HYN69_00880, HYN69_12570, HYN69_17545.
* (S)-1-Pyrroline-5-carboxylate => L-Proline. L-Proline + NAD+ <=> (S)-1-Pyrroline-5-carboxylate + NADH + H+ (R01248, EC 1.5.1.2). Catalysed by pyrroline-5-carboxylate reductase: HYN69_10115, HYN69_15795.
* O-Phospho-L-serine => L-Cysteine. O-Phospho-L-serine + Hydrogen sulfide <=> L-Cysteine + Orthophosphate (R07274, EC 2.5.1.47). Catalysed by cysteine synthase: HYN69_06585.
* L-Histidinol => L-Histidine. L-Histidinol + 2 NAD+ + H2O <=> L-Histidine + 2 NADH + 2 H+ (R01158, EC 1.1.1.23). Catalysed by histidinol dehydrogenase: hisD.
* L-Leucine <=> 4-Methyl-2-oxopentanoate. L-Leucine + 2-Oxoglutarate <=> 4-Methyl-2-oxopentanoate + L-Glutamate (R01090, EC 2.6.1.42). Catalysed by branched-chain amino acid aminotransferase: HYN69_14990, HYN69_17035, HYN69_17520.

This pathway is Biosynthesis of amino acids - Paragemmobacter aquarius.
KEGG pathway geh01230
Class: Pathway map

This map presents a modular architecture of the biosynthesis pathways of twenty amino acids, which may be viewed as consisting of the core part and its extensions. The core part is the KEGG module for conversion of three-carbon compounds from glyceraldehyde-3P to pyruvate, together with the pathways around serine and glycine. This KEGG module is the most conserved one in the KEGG MODULE database and is found in almost all the completely sequenced genomes. The extensions are the pathways containing the reaction modules RM001, RM033, RM032, and RM002 for biosynthesis of branched-chain amino acids (left) and basic amino acids (bottom), and the pathways for biosynthesis of histidine and aromatic amino acids (top right). It is interesting to note that the so-called essential amino acids that cannot be synthesized in human and other organisms generally appear in these extensions. Furthermore, the bottom extension of basic amino acids appears to be most divergent containing multiple pathways for lysine biosynthesis and multiple gene sets for arginine biosynthesis.

Modules complete in this genome:
* Valine/isoleucine biosynthesis, pyruvate => valine / 2-oxobutanoate => isoleucine (M00019)
* Cysteine biosynthesis, serine => cysteine (M00021)
* Tryptophan biosynthesis, chorismate => tryptophan (M00023)
* Citrate cycle, first carbon oxidation, oxaloacetate => 2-oxoglutarate (M00010)
* PRPP biosynthesis, ribose-5P => PRPP (M00005)
* Pentose phosphate pathway, non-oxidative phase, fructose-6P => ribose-5P (M00007)
* Proline biosynthesis, glutamate => proline (M00015)
* Lysine biosynthesis, succinyl-DAP pathway, aspartate => lysine (M00016)
* Isoleucine biosynthesis, threonine => 2-oxobutanoate => isoleucine (M00570)
* Leucine biosynthesis, 2-oxoisovalerate => 2-oxoisocaproate (M00432)
* Arginine biosynthesis, ornithine => arginine (M00844)
